Aminosugar metabolism in Limosilactobacillus reuteri MM4-1A
Subsystem of Lactobacillus reuteri MM4-1A (opencobra/cobratoolbox), a genome-scale metabolic model of Limosilactobacillus reuteri MM4-1A. It holds 8 reactions and 9 genes.

1. UDP-N-Acetylglucosamine Diphosphorylase (UAGDP), EC 2.7.7.23
   N-Acetyl-D-glucosamine 1-phosphate + H+ + UTP → Diphosphate + UDP-N-acetyl-alpha-D-glucosamine(2-)  (cytosol)
   Genes: 548485.3.peg.1407

2. UDP-N-acetylglucosamine 2-epimerase (UAG2E), EC 5.1.3.14
   UDP-N-acetyl-alpha-D-glucosamine(2-) ⇌ UDP-N-acetyl-D-mannosamine  (cytosol)
   Genes: 548485.3.peg.1703 or 548485.3.peg.874

3. UDP-N-acetyl-D-glucosamine 2-epimerase (Hydrolysis) (UAG2EMA), EC 3.2.1.183, 5.1.3.14, 5.1.3.7
   H2O + UDP-N-acetyl-alpha-D-glucosamine(2-) ⇌ N-acetyl-D-mannosamine + H+ + UDP  (cytosol)
   Genes: 548485.3.peg.1703 or 548485.3.peg.874

4. UDP-N-Acetylglucosamine 4-Epimerase (UAG4E), EC 5.1.3.2, 5.1.3.7
   UDP-N-acetyl-alpha-D-glucosamine(2-) ⇌ UDP-N-acetyl-D-galactosamine(2-)  (cytosol)
   Genes: 548485.3.peg.1676

5. UDP-N-acetylglucosamine 1-carboxyvinyltransferase (EC 2.5.1.7) (UAGCVT_r)
   Phosphoenolpyruvate + UDP-N-acetyl-alpha-D-glucosamine(2-) ⇌ phosphate + UDP-N-acetyl-3-O-(1-carboxyvinyl)-D-glucosamine  (cytosol)
   Genes: 548485.3.peg.1416 or 548485.3.peg.646

6. UDPgalactopyranose mutase (UDPGALM), EC 5.4.99.9
   UDP-D-galactose(2-) → UDP-D-galacto-1,4-furanose  (cytosol)
   Genes: 548485.3.peg.889

7. Glucosamine-6-Phosphate Deaminase (G6PDA), EC 3.5.99.6
   D-Glucosamine 6-phosphate + H2O → D-Fructose 6-phosphate + Ammonium  (cytosol)
   Genes: 548485.3.peg.967

8. Glutamine-Fructose-6-Phosphate Transaminase (GF6PTA), EC 2.6.1.16
   D-Fructose 6-phosphate + L-glutamine → D-Glucosamine 6-phosphate + L-glutamate(1-)  (cytosol)
   Genes: 548485.3.peg.588